Pathway: Metabolic pathways - Vibrio cholerae O1 O395 (part 3 of 8)
KEGG pathway vcr01100
Organism: Vibrio cholerae O1 O395 (Prokaryotes > Bacteria > other Gammaproteobacteria > Vibrio)
Genes are placed on KEGG's reference pathway by orthology. The organism may not use every step.

Gluconeogenesis, oxaloacetate => fructose-6P (module M00003, complete in this genome):
Step 1: Oxaloacetate <=> Phosphoenolpyruvate. ATP + Oxaloacetate <=> ADP + Phosphoenolpyruvate + CO2 (R00341, EC 4.1.1.49). Catalysed by phosphoenolpyruvate carboxykinase (ATP): pckA (VC395_2850).
Step 2: Phosphoenolpyruvate <=> 2-Phospho-D-glycerate. 2-Phospho-D-glycerate <=> Phosphoenolpyruvate + H2O (R00658, EC 4.2.1.11). Catalysed by enolase 1/2/3: eno (VC395_2562).
Step 3: 2-Phospho-D-glycerate <=> 3-Phospho-D-glycerate (R01518, EC 5.4.2.12). Catalysed by 2,3-bisphosphoglycerate-independent phosphoglycerate mutase: yibO (VC395_0379).
Step 4: 3-Phospho-D-glycerate <=> 3-Phospho-D-glyceroyl phosphate. ATP + 3-Phospho-D-glycerate <=> ADP + 3-Phospho-D-glyceroyl phosphate (R01512, EC 2.7.2.3). Catalysed by phosphoglycerate kinase: pgk (VC395_0521).
Step 5: 3-Phospho-D-glyceroyl phosphate <=> D-Glyceraldehyde 3-phosphate. D-Glyceraldehyde 3-phosphate + Orthophosphate + NAD+ <=> 3-Phospho-D-glyceroyl phosphate + NADH + H+ (R01061, EC 1.2.1.12). Catalysed by glyceraldehyde 3-phosphate dehydrogenase (phosphorylating): gapA-1 (VC395_2115), gapA-2 (VC395_A0867).
Step 6: D-Glyceraldehyde 3-phosphate <=> Glycerone phosphate (R01015, EC 5.3.1.1). Catalysed by triosephosphate isomerase (TIM): tpiA (VC395_2783).
Step 7: Glycerone phosphate + D-Glyceraldehyde 3-phosphate <=> D-Fructose 1,6-bisphosphate. D-Fructose 1,6-bisphosphate <=> Glycerone phosphate + D-Glyceraldehyde 3-phosphate (R01068, EC 4.1.2.13). Catalysed by fructose-bisphosphate aldolase, class II: fbaA (VC395_0522).
Step 8: D-Fructose 1,6-bisphosphate <=> D-Fructose 6-phosphate. D-Fructose 1,6-bisphosphate + H2O <=> D-Fructose 6-phosphate + Orthophosphate (R00762, EC 3.1.3.11). Catalysed by fructose-1,6-bisphosphatase II: glpX (VC395_2801); fructose-1,6-bisphosphatase I: fbp (VC395_2657).

Ubiquinone biosynthesis, O2-independent, prokaryotes, chorismate (+ polyprenyl-PP) => ubiquinol (module M00989, complete in this genome):
Step 1: Chorismate <=> 4-Hydroxybenzoate. Reaction R01302 (ubiC), as in step 1 of module M00117.
Step 2: 4-Hydroxybenzoate + all-trans-Polyprenyl diphosphate <=> 4-Hydroxy-3-polyprenylbenzoate. Reaction R05000 (ubiA), as in step 2 of module M00117.
Step 3: 4-Hydroxy-3-polyprenylbenzoate <=> 2-Polyprenylphenol. Reaction R04985 (VC395_0353, ubiX), as in step 3 of module M00117.
Step 4: 2-Polyprenylphenol <=> 2-Polyprenyl-6-hydroxyphenol. 2-Polyprenylphenol + Prephenate + Acceptor <=> 2-Polyprenyl-6-hydroxyphenol + Phenylpyruvate + CO2 + Reduced acceptor (R13439, EC 1.97.1.15). Catalysed by 2-(all-trans-polyprenyl)phenol 6-hydroxylase (prephenate) UbiU: VC395_0669; 2-(all-trans-polyprenyl)phenol 6-hydroxylase (prephenate) UbiV: VC395_0668.
Step 5: 2-Polyprenyl-6-hydroxyphenol <=> 2-Polyprenyl-6-methoxyphenol. Reaction R08769 (ubiG), as in step 5 of module M00117.
Step 6: 2-Polyprenyl-6-methoxyphenol <=> 2-Methoxy-6-all-trans-polyprenyl-1,4-benzoquinol. 2-Polyprenyl-6-methoxyphenol + Prephenate + Acceptor <=> 2-Methoxy-6-all-trans-polyprenyl-1,4-benzoquinol + Phenylpyruvate + CO2 + Reduced acceptor (R13440, EC 1.97.1.15). Catalysed by 2-(all-trans-polyprenyl)phenol 6-hydroxylase (prephenate) UbiU: VC395_0669; 2-(all-trans-polyprenyl)phenol 6-hydroxylase (prephenate) UbiV: VC395_0668.
Step 7: 2-Methoxy-6-all-trans-polyprenyl-1,4-benzoquinol <=> 5-Methoxy-2-methyl-3-(all-trans-polyprenyl)benzene-1,4-diol. Reaction R09737 (ubiE), as in step 7 of module M00117.
Step 8: 5-Methoxy-2-methyl-3-(all-trans-polyprenyl)benzene-1,4-diol <=> 3-Demethylubiquinol. 5-Methoxy-2-methyl-3-(all-trans-polyprenyl)benzene-1,4-diol + Prephenate + Acceptor <=> 3-Demethylubiquinol + Phenylpyruvate + CO2 + Reduced acceptor (R13441, EC 1.97.1.15). Catalysed by 2-(all-trans-polyprenyl)phenol 6-hydroxylase (prephenate) UbiU: VC395_0669; 2-(all-trans-polyprenyl)phenol 6-hydroxylase (prephenate) UbiV: VC395_0668.
Step 9: 3-Demethylubiquinol <=> Ubiquinol. Reaction R12657 (ubiG), as in step 9 of module M00117.

PreQ1 biosynthesis, GTP => 7-Aminomethyl-7-deazaguanine (module M00988, complete in this genome):
Step 1: GTP <=> Formamidopyrimidine nucleoside triphosphate. GTP + H2O <=> Formamidopyrimidine nucleoside triphosphate (R00428, EC 3.5.4.16). Catalysed by GTP cyclohydrolase IA: folE (VC395_A0699).
Step 2: Formamidopyrimidine nucleoside triphosphate <=> 2,5-Diaminopyrimidine nucleoside triphosphate. Formamidopyrimidine nucleoside triphosphate + H2O <=> 2,5-Diaminopyrimidine nucleoside triphosphate + Formate (R05046, EC 3.5.4.16). Catalysed by GTP cyclohydrolase IA: folE.
Step 3: 2,5-Diaminopyrimidine nucleoside triphosphate <=> 2,5-Diamino-6-(5'-triphosphoryl-3',4'-trihydroxy-2'-oxopentyl)-amino-4-oxopyrimidine (R05048, EC 3.5.4.16). Catalysed by GTP cyclohydrolase IA: folE.
Step 4: 2,5-Diamino-6-(5'-triphosphoryl-3',4'-trihydroxy-2'-oxopentyl)-amino-4-oxopyrimidine <=> 7,8-Dihydroneopterin 3'-triphosphate. 7,8-Dihydroneopterin 3'-triphosphate + H2O <=> 2,5-Diamino-6-(5'-triphosphoryl-3',4'-trihydroxy-2'-oxopentyl)-amino-4-oxopyrimidine (R04639, EC 3.5.4.16). Catalysed by GTP cyclohydrolase IA: folE.
Step 5: 7,8-Dihydroneopterin 3'-triphosphate <=> 6-Carboxy-5,6,7,8-tetrahydropterin. 7,8-Dihydroneopterin 3'-triphosphate + H2O <=> 6-Carboxy-5,6,7,8-tetrahydropterin + Acetaldehyde + Triphosphate (R09959, EC 4.1.2.50). Catalysed by 6-pyruvoyltetrahydropterin/6-carboxytetrahydropterin synthase: VC395_1418.
Step 6: 6-Carboxy-5,6,7,8-tetrahydropterin <=> 7-Carboxy-7-carbaguanine. 6-Carboxy-5,6,7,8-tetrahydropterin <=> 7-Carboxy-7-carbaguanine + Ammonia (R10002, EC 4.3.99.3). Catalysed by 7-carboxy-7-deazaguanine synthase: VC395_1484.
Step 7: 7-Carboxy-7-carbaguanine <=> 7-Cyano-7-carbaguanine. 2 ATP + Ammonia + 7-Carboxy-7-carbaguanine <=> 2 AMP + 2 Diphosphate + 7-Cyano-7-carbaguanine (R09978, EC 6.3.4.20). Catalysed by 7-cyano-7-deazaguanine synthase: exsB (VC395_1485).
Step 8: 7-Cyano-7-carbaguanine <=> 7-Aminomethyl-7-carbaguanine. 7-Aminomethyl-7-carbaguanine + 2 NADP+ <=> 7-Cyano-7-carbaguanine + 2 NADPH + 2 H+ (R07605, EC 1.7.1.13). Catalysed by 7-cyano-7-deazaguanine reductase: VC395_0918.

Methylcitrate cycle (module M00982, complete in this genome):
Step 1: Oxaloacetate + Propanoyl-CoA <=> 2-Methylcitrate. 2-Methylcitrate + CoA <=> Propanoyl-CoA + Oxaloacetate + H2O (R00931, EC 2.3.3.5). Catalysed by 2-methylcitrate synthase: prpC.
Step 2: 2-Methylcitrate <=> 2-Methyl-trans-aconitate. 2-Methylcitrate <=> 2-Methyl-trans-aconitate + H2O (R11263, EC 4.2.1.117). Catalysed by 2-methylcitrate dehydratase (2-methyl-trans-aconitate forming): acnA (VC395_1457).
Step 3: 2-Methyl-trans-aconitate <=> (Z)-But-2-ene-1,2,3-tricarboxylate (R11264, EC 5.3.3.-). Catalysed by 2-methylaconitate isomerase: VC395_1458.
Step 4: (Z)-But-2-ene-1,2,3-tricarboxylate <=> (2S,3R)-3-Hydroxybutane-1,2,3-tricarboxylate. (2S,3R)-3-Hydroxybutane-1,2,3-tricarboxylate <=> (Z)-But-2-ene-1,2,3-tricarboxylate + H2O (R04425, EC 4.2.1.99). Catalysed by aconitate hydratase 2 / 2-methylisocitrate dehydratase: acnB.
Step 5: (2S,3R)-3-Hydroxybutane-1,2,3-tricarboxylate <=> Succinate. (2S,3R)-3-Hydroxybutane-1,2,3-tricarboxylate <=> Pyruvate + Succinate (R00409, EC 4.1.3.30). Catalysed by isocitrate/methylisocitrate lyase: aceA (VC395_0753); methylisocitrate lyase: prpB (VC395_1455).
Step 6: Succinate <=> Fumarate. Reaction R02164 (sdhA, sdhB, sdhC, sdhD, frdA, frdB, frdC, frdD), as in step 8 of module M00009.
Step 7: Fumarate <=> (S)-Malate. Reaction R01082 (VC395_1423, fumC), as in step 9 of module M00009.
Step 8: (S)-Malate <=> Oxaloacetate. Reaction R00342 (mdh), as in step 10 of module M00009.

Shikimate pathway, phosphoenolpyruvate + erythrose-4P => chorismate (module M00022, complete in this genome):
Step 1: Phosphoenolpyruvate + D-Erythrose 4-phosphate <=> 2-Dehydro-3-deoxy-D-arabino-heptonate 7-phosphate. Phosphoenolpyruvate + D-Erythrose 4-phosphate + H2O <=> 2-Dehydro-3-deoxy-D-arabino-heptonate 7-phosphate + Orthophosphate (R01826, EC 2.5.1.54). Catalysed by 3-deoxy-7-phosphoheptulonate synthase: aroF (VC395_0712), aroH (VC395_1626), VC395_A1059.
Step 2: 2-Dehydro-3-deoxy-D-arabino-heptonate 7-phosphate <=> 3-Dehydroquinate. 2-Dehydro-3-deoxy-D-arabino-heptonate 7-phosphate <=> 3-Dehydroquinate + Orthophosphate (R03083, EC 4.2.3.4). Catalysed by 3-dehydroquinate synthase: aroB (VC395_2741).
Step 3: 3-Dehydroquinate <=> 3-Dehydroshikimate. 3-Dehydroquinate <=> 3-Dehydroshikimate + H2O (R03084, EC 4.2.1.10). Catalysed by 3-dehydroquinate dehydratase II: aroQ (VC395_0341).
Step 4: 3-Dehydroshikimate <=> Shikimate. Shikimate + NADP+ <=> 3-Dehydroshikimate + NADPH + H+ (R02413, EC 1.1.1.25). Catalysed by shikimate dehydrogenase: aroE (VC395_0124).
Step 5: Shikimate <=> Shikimate 3-phosphate. ATP + Shikimate <=> ADP + Shikimate 3-phosphate (R02412, EC 2.7.1.71). Catalysed by shikimate kinase: aroK (VC395_2742).
Step 6: Shikimate 3-phosphate <=> 5-O-(1-Carboxyvinyl)-3-phosphoshikimate. Phosphoenolpyruvate + Shikimate 3-phosphate <=> Orthophosphate + 5-O-(1-Carboxyvinyl)-3-phosphoshikimate (R03460, EC 2.5.1.19). Catalysed by 3-phosphoshikimate 1-carboxyvinyltransferase: aroA (VC395_1848).
Step 7: 5-O-(1-Carboxyvinyl)-3-phosphoshikimate <=> Chorismate. 5-O-(1-Carboxyvinyl)-3-phosphoshikimate <=> Chorismate + Orthophosphate (R01714, EC 4.2.3.5). Catalysed by chorismate synthase: aroC (VC395_2230).

Pyridoxal phosphate biosynthesis, erythrose-4P => pyridoxal-P (module M00124, complete in this genome):
Step 1: D-Erythrose 4-phosphate <=> 4-Phospho-D-erythronate. D-Erythrose 4-phosphate + NAD+ + H2O <=> 4-Phospho-D-erythronate + NADH + H+ (R01825, EC 1.2.1.72). Catalysed by D-erythrose 4-phosphate dehydrogenase: epd (VC395_0520).
Step 2: 4-Phospho-D-erythronate <=> 2-Oxo-3-hydroxy-4-phosphobutanoate. 4-Phospho-D-erythronate + NAD+ <=> 2-Oxo-3-hydroxy-4-phosphobutanoate + NADH + H+ (R04210, EC 1.1.1.290). Catalysed by erythronate-4-phosphate dehydrogenase: pdxB (VC395_2222).
Step 3: 2-Oxo-3-hydroxy-4-phosphobutanoate <=> O-Phospho-4-hydroxy-L-threonine. O-Phospho-4-hydroxy-L-threonine + 2-Oxoglutarate <=> 2-Oxo-3-hydroxy-4-phosphobutanoate + L-Glutamate (R05085, EC 2.6.1.52). Catalysed by phosphoserine aminotransferase: serC (VC395_1225).
Step 4: O-Phospho-4-hydroxy-L-threonine <=> 2-Amino-3-oxo-4-phosphonooxybutyrate. O-Phospho-4-hydroxy-L-threonine + NAD+ <=> 2-Amino-3-oxo-4-phosphonooxybutyrate + NADH + H+ (R05681, EC 1.1.1.262). Catalysed by 4-hydroxythreonine-4-phosphate dehydrogenase: pdxA (VC395_0488).
Step 5: 2-Amino-3-oxo-4-phosphonooxybutyrate <=> 3-Amino-2-oxopropyl phosphate. 2-Amino-3-oxo-4-phosphonooxybutyrate <=> 3-Amino-2-oxopropyl phosphate + CO2 (R07406, EC 1.1.1.262). Catalysed by 4-hydroxythreonine-4-phosphate dehydrogenase: pdxA.
Step 6: 3-Amino-2-oxopropyl phosphate <=> Pyridoxine phosphate. 3-Amino-2-oxopropyl phosphate + 1-Deoxy-D-xylulose 5-phosphate <=> Pyridoxine phosphate + Orthophosphate + 2 H2O (R05838, EC 2.6.99.2). Catalysed by pyridoxine 5-phosphate synthase: pdxJ (VC395_2573).
Step 7: Pyridoxine phosphate <=> Pyridoxal phosphate. Pyridoxine phosphate + Oxygen <=> Hydrogen peroxide + Pyridoxal phosphate (R00278, EC 1.4.3.5). Catalysed by pyridoxamine 5'-phosphate oxidase: pdxH (VC395_A1101).

UDP-MurNAc biosynthesis, Fru-6P => UDP-MurNAc (module M00995, complete in this genome):
Step 1: D-Fructose 6-phosphate <=> D-Glucosamine 6-phosphate. L-Glutamine + D-Fructose 6-phosphate <=> L-Glutamate + D-Glucosamine 6-phosphate (R00768, EC 2.6.1.16). Catalysed by glutamine---fructose-6-phosphate transaminase (isomerizing): glmS (VC395_0531).
Step 2: D-Glucosamine 6-phosphate <=> alpha-D-Glucosamine 1-phosphate. alpha-D-Glucosamine 1-phosphate <=> D-Glucosamine 6-phosphate (R02060, EC 5.4.2.10). Catalysed by phosphoglucosamine mutase: glmM (VC395_0656).
Step 3: alpha-D-Glucosamine 1-phosphate <=> N-Acetyl-alpha-D-glucosamine 1-phosphate. Acetyl-CoA + alpha-D-Glucosamine 1-phosphate <=> CoA + N-Acetyl-alpha-D-glucosamine 1-phosphate (R05332, EC 2.3.1.157). Catalysed by bifunctional UDP-N-acetylglucosamine pyrophosphorylase / glucosamine-1-phosphate N-acetyltransferase: glmU (VC395_0193).
Step 4: N-Acetyl-alpha-D-glucosamine 1-phosphate <=> UDP-N-acetyl-alpha-D-glucosamine. UTP + N-Acetyl-alpha-D-glucosamine 1-phosphate <=> Diphosphate + UDP-N-acetyl-alpha-D-glucosamine (R00416, EC 2.7.7.23). Catalysed by bifunctional UDP-N-acetylglucosamine pyrophosphorylase / glucosamine-1-phosphate N-acetyltransferase: glmU.
Step 5: UDP-N-acetyl-alpha-D-glucosamine <=> UDP-N-acetyl-3-(1-carboxyvinyl)-D-glucosamine. Phosphoenolpyruvate + UDP-N-acetyl-alpha-D-glucosamine <=> UDP-N-acetyl-3-(1-carboxyvinyl)-D-glucosamine + Orthophosphate (R00660, EC 2.5.1.7). Catalysed by UDP-N-acetylglucosamine 1-carboxyvinyltransferase: murA (VC395_2628).
Step 6: UDP-N-acetyl-3-(1-carboxyvinyl)-D-glucosamine <=> UDP-N-acetylmuramate. UDP-N-acetylmuramate + NAD+ <=> UDP-N-acetyl-3-(1-carboxyvinyl)-D-glucosamine + NADH + H+ (R03191, EC 1.3.1.98). Catalysed by UDP-N-acetylmuramate dehydrogenase: murB (VC395_0361). Alternatively: UDP-N-acetylmuramate + NADP+ <=> UDP-N-acetyl-3-(1-carboxyvinyl)-D-glucosamine + NADPH + H+ (R03192, EC 1.3.1.98). Catalysed by UDP-N-acetylmuramate dehydrogenase: murB.

Tryptophan biosynthesis, chorismate => tryptophan (module M00023, complete in this genome):
Step 1: Chorismate <=> Anthranilate. Chorismate + Ammonia <=> Anthranilate + Pyruvate + H2O (R00985, EC 4.1.3.27). Catalysed by anthranilate synthase component I: trpE (VC395_1293); anthranilate synthase component II: trpG (VC395_1292). Alternatively: Chorismate + L-Glutamine <=> Anthranilate + Pyruvate + L-Glutamate (R00986, EC 4.1.3.27). Catalysed by anthranilate synthase component I: trpE; anthranilate synthase component II: trpG.
Step 2: Anthranilate <=> N-(5-Phospho-D-ribosyl)anthranilate. N-(5-Phospho-D-ribosyl)anthranilate + Diphosphate <=> Anthranilate + 5-Phospho-alpha-D-ribose 1-diphosphate (R01073, EC 2.4.2.18). Catalysed by anthranilate phosphoribosyltransferase: trpD (VC395_1291).
Step 3: N-(5-Phospho-D-ribosyl)anthranilate <=> 1-(2-Carboxyphenylamino)-1-deoxy-D-ribulose 5-phosphate (R03509, EC 5.3.1.24). Catalysed by indole-3-glycerol phosphate synthase / phosphoribosylanthranilate isomerase: trpC_F (VC395_1290).
Step 4: 1-(2-Carboxyphenylamino)-1-deoxy-D-ribulose 5-phosphate <=> Indoleglycerol phosphate. 1-(2-Carboxyphenylamino)-1-deoxy-D-ribulose 5-phosphate <=> Indoleglycerol phosphate + CO2 + H2O (R03508, EC 4.1.1.48). Catalysed by indole-3-glycerol phosphate synthase / phosphoribosylanthranilate isomerase: trpC_F.
Step 5: Indoleglycerol phosphate <=> L-Tryptophan. L-Serine + Indoleglycerol phosphate <=> L-Tryptophan + D-Glyceraldehyde 3-phosphate + H2O (R02722, EC 4.2.1.20). Catalysed by tryptophan synthase alpha chain: trpA (VC395_1288); tryptophan synthase beta chain: trpB (VC395_1289).

De novo pyrimidine biosynthesis, glutamine (+ PRPP) => UMP (module M00051, complete in this genome):
Step 1: L-Glutamine <=> Carbamoyl phosphate. 2 ATP + L-Glutamine + HCO3- + H2O <=> 2 ADP + Orthophosphate + L-Glutamate + Carbamoyl phosphate (R00575, EC 6.3.5.5). Catalysed by carbamoyl-phosphate synthase large subunit: carB (VC395_2504); carbamoyl-phosphate synthase small subunit: carA (VC395_2505).
Step 2: Carbamoyl phosphate <=> N-Carbamoyl-L-aspartate. Carbamoyl phosphate + L-Aspartate <=> Orthophosphate + N-Carbamoyl-L-aspartate (R01397, EC 2.1.3.2). Catalysed by aspartate carbamoyltransferase catalytic subunit: pyrB (VC395_2624); aspartate carbamoyltransferase regulatory subunit: pyrI (VC395_2625).
Step 3: N-Carbamoyl-L-aspartate <=> (S)-Dihydroorotate. (S)-Dihydroorotate + H2O <=> N-Carbamoyl-L-aspartate (R01993, EC 3.5.2.3). Catalysed by dihydroorotase: pyrC (VC395_A0950).
Step 4: (S)-Dihydroorotate <=> Orotate. (S)-Dihydroorotate + Quinone <=> Orotate + Hydroquinone (R01868, EC 1.3.5.2). Catalysed by dihydroorotate dehydrogenase: pyrD (VC395_1611).
Step 5: Orotate + 5-Phospho-alpha-D-ribose 1-diphosphate <=> Orotidine 5'-phosphate. Orotidine 5'-phosphate + Diphosphate <=> Orotate + 5-Phospho-alpha-D-ribose 1-diphosphate (R01870, EC 2.4.2.10). Catalysed by orotate phosphoribosyltransferase: pyrE (VC395_0243).
Step 6: Orotidine 5'-phosphate <=> UMP. Orotidine 5'-phosphate <=> UMP + CO2 (R00965, EC 4.1.1.23). Catalysed by orotidine-5'-phosphate decarboxylase: pyrF (VC395_2026).

Glyoxylate cycle (module M00012, complete in this genome):
Step 1: Acetyl-CoA + Oxaloacetate <=> Citrate. Reaction R00351 (gltA, prpC), as in step 1 of module M00009.
Step 2: Citrate <=> cis-Aconitate. Reaction R01325 (acnB), as in step 2 of module M00009.
Step 3: cis-Aconitate <=> Isocitrate. Reaction R01900 (acnB), as in step 2 of module M00009.
Step 4: Isocitrate <=> Glyoxylate. Isocitrate <=> Succinate + Glyoxylate (R00479, EC 4.1.3.1). Catalysed by isocitrate/methylisocitrate lyase: aceA.
Step 5: Acetyl-CoA + Glyoxylate <=> (S)-Malate. (S)-Malate + CoA <=> Acetyl-CoA + H2O + Glyoxylate (R00472, EC 2.3.3.9). Catalysed by malate synthase: aceB (VC395_0751).
Step 6: (S)-Malate <=> Oxaloacetate. Reaction R00342 (mdh), as in step 10 of module M00009.

Ornithine biosynthesis, glutamate => ornithine (module M00028, complete in this genome):
Step 1: L-Glutamate <=> N-Acetyl-L-glutamate. Acetyl-CoA + L-Glutamate <=> CoA + N-Acetyl-L-glutamate (R00259, EC 2.3.1.1). Catalysed by amino-acid N-acetyltransferase: argA (VC395_2432); N-acetylglutamate synthase: VC395_A0460.
Step 2: N-Acetyl-L-glutamate <=> N-Acetyl-L-glutamate 5-phosphate. ATP + N-Acetyl-L-glutamate <=> ADP + N-Acetyl-L-glutamate 5-phosphate (R02649, EC 2.7.2.8). Catalysed by acetylglutamate kinase: argB (VC395_2756).
Step 3: N-Acetyl-L-glutamate 5-phosphate <=> N-Acetyl-L-glutamate 5-semialdehyde. N-Acetyl-L-glutamate 5-semialdehyde + Orthophosphate + NADP+ <=> N-Acetyl-L-glutamate 5-phosphate + NADPH + H+ (R03443, EC 1.2.1.38). Catalysed by N-acetyl-gamma-glutamyl-phosphate reductase: argC (VC395_2757).
Step 4: N-Acetyl-L-glutamate 5-semialdehyde <=> N-Acetylornithine. N-Acetylornithine + 2-Oxoglutarate <=> N-Acetyl-L-glutamate 5-semialdehyde + L-Glutamate (R02283, EC 2.6.1.11). Catalysed by acetylornithine/N-succinyldiaminopimelate aminotransferase: argD.
Step 5: N-Acetylornithine <=> L-Ornithine. N-Acetylornithine + H2O <=> Acetate + L-Ornithine (R00669, EC 3.5.1.16). Catalysed by acetylornithine deacetylase: argE (VC395_2758).

Guanine ribonucleotide biosynthesis, IMP => GDP,GTP (module M00050, complete in this genome):
Step 1: IMP <=> Xanthosine 5'-phosphate. IMP + NAD+ + H2O <=> Xanthosine 5'-phosphate + NADH + H+ (R01130, EC 1.1.1.205). Catalysed by IMP dehydrogenase: guaB (VC395_0784).
Step 2: Xanthosine 5'-phosphate <=> GMP. ATP + Xanthosine 5'-phosphate + Ammonia <=> AMP + Diphosphate + GMP (R01230, EC 6.3.5.2). Catalysed by GMP synthase (glutamine-hydrolysing): guaA (VC395_0785). Alternatively: ATP + Xanthosine 5'-phosphate + L-Glutamine + H2O <=> AMP + Diphosphate + GMP + L-Glutamate (R01231, EC 6.3.5.2). Catalysed by GMP synthase (glutamine-hydrolysing): guaA.
Step 3: GMP <=> GDP. ATP + GMP <=> ADP + GDP (R00332, EC 2.7.4.8). Catalysed by guanylate kinase: gmk (VC395_2820).
Step 4: GDP <=> GTP. ATP + GDP <=> ADP + GTP (R00330, EC 2.7.4.6). Catalysed by nucleoside-diphosphate kinase: ndk.

Pyrimidine ribonucleotide biosynthesis, UMP => UDP/UTP,CDP/CTP (module M00052, complete in this genome):
Step 1: UMP <=> UDP. ATP + UMP <=> ADP + UDP (R00158, EC 2.7.4.22). Catalysed by uridylate kinase: pyrH (VC395_2374).
Step 2: UDP <=> UTP. ATP + UDP <=> ADP + UTP (R00156, EC 2.7.4.6). Catalysed by nucleoside-diphosphate kinase: ndk.
Step 3: UTP <=> CTP. ATP + UTP + Ammonia <=> ADP + Orthophosphate + CTP (R00571, EC 6.3.4.2). Catalysed by CTP synthase: pyrG (VC395_2563). Alternatively: ATP + UTP + L-Glutamine + H2O <=> ADP + Orthophosphate + CTP + L-Glutamate (R00573, EC 6.3.4.2). Catalysed by CTP synthase: pyrG.
Step 4: CTP <=> CDP. ATP + CDP <=> ADP + CTP (R00570, EC 2.7.4.6). Catalysed by nucleoside-diphosphate kinase: ndk.

Ectoine biosynthesis, aspartate => ectoine (module M00033, complete in this genome):
Step 1: L-Aspartate <=> 4-Phospho-L-aspartate. Reaction R00480 (lysC, VC395_0564, VC395_A0846, thrA, metL), as in step 1 of module M00016.
Step 2: 4-Phospho-L-aspartate <=> L-Aspartate 4-semialdehyde. Reaction R02291 (asd, VC395_2221), as in step 2 of module M00016.
Step 3: L-Aspartate 4-semialdehyde <=> L-2,4-Diaminobutanoate. L-Glutamate + L-Aspartate 4-semialdehyde <=> 2-Oxoglutarate + L-2,4-Diaminobutanoate (R06977, EC 2.6.1.76). Catalysed by diaminobutyrate-2-oxoglutarate transaminase: VC395_1743, ectB (VC395_A0848).
Step 4: L-2,4-Diaminobutanoate <=> N(gamma)-Acetyldiaminobutyrate. L-2,4-Diaminobutanoate + Acetyl-CoA <=> N(gamma)-Acetyldiaminobutyrate + CoA (R06978, EC 2.3.1.178). Catalysed by L-2,4-diaminobutyric acid acetyltransferase: ectA (VC395_A0849).
Step 5: N(gamma)-Acetyldiaminobutyrate <=> Ectoine. N(gamma)-Acetyldiaminobutyrate <=> H2O + Ectoine (R06979, EC 4.2.1.108). Catalysed by L-ectoine synthase: ectC (VC395_A0847).

ADP-LDmanHep biosynthesis, sedoheptulose-7P => ADP-LDmanHep (module M00064, complete in this genome):
Step 1: Sedoheptulose 7-phosphate <=> D-glycero-beta-D-manno-Heptose 7-phosphate (R05645, EC 5.3.1.28). Catalysed by D-sedoheptulose 7-phosphate isomerase: lpcA (VC395_2346).
Step 2: D-glycero-beta-D-manno-Heptose 7-phosphate <=> D-glycero-beta-D-manno-Heptose 1,7-bisphosphate. ATP + D-glycero-beta-D-manno-Heptose 7-phosphate <=> ADP + D-glycero-beta-D-manno-Heptose 1,7-bisphosphate (R05646, EC 2.7.1.167). Catalysed by D-beta-D-heptose 7-phosphate kinase / D-beta-D-heptose 1-phosphate adenosyltransferase: VC395_2552.
Step 3: D-glycero-beta-D-manno-Heptose 1,7-bisphosphate <=> D-glycero-beta-D-manno-Heptose 1-phosphate. D-glycero-beta-D-manno-Heptose 1,7-bisphosphate + H2O <=> D-glycero-beta-D-manno-Heptose 1-phosphate + Orthophosphate (R05647, EC 3.1.3.82). Catalysed by D-glycero-D-manno-heptose 1,7-bisphosphate phosphatase: VC395_0924.
Step 4: D-glycero-beta-D-manno-Heptose 1-phosphate <=> ADP-D-glycero-beta-D-manno-heptose. ATP + D-glycero-beta-D-manno-Heptose 1-phosphate <=> Diphosphate + ADP-D-glycero-beta-D-manno-heptose (R05644, EC 2.7.7.70). Catalysed by D-beta-D-heptose 7-phosphate kinase / D-beta-D-heptose 1-phosphate adenosyltransferase: VC395_2552.
Step 5: ADP-D-glycero-beta-D-manno-heptose <=> ADP-L-glycero-beta-D-manno-heptose (R05176, EC 5.1.3.20). Catalysed by ADP-L-glycero-D-manno-heptose 6-epimerase: rfaD (VC395_0272).

Tyrosine degradation, tyrosine => homogentisate (module M00044, complete in this genome):
Step 1: L-Tyrosine <=> 3-(4-Hydroxyphenyl)pyruvate. L-Tyrosine + 2-Oxoglutarate <=> 3-(4-Hydroxyphenyl)pyruvate + L-Glutamate (R00734, EC 2.6.1.1, 2.6.1.57, 2.6.1.9). Catalysed by aspartate aminotransferase: VC395_A0810; histidinol-phosphate aminotransferase: hisC; aromatic-amino-acid transaminase: aspC (VC395_1412).
Step 2: 3-(4-Hydroxyphenyl)pyruvate <=> Homogentisate. 3-(4-Hydroxyphenyl)pyruvate + Oxygen <=> Homogentisate + CO2 (R02521, EC 1.13.11.27). Catalysed by 4-hydroxyphenylpyruvate dioxygenase: hppD (VC395_1463).
Step 3: Homogentisate <=> 4-Maleylacetoacetate. Homogentisate + Oxygen <=> 4-Maleylacetoacetate (R02519, EC 1.13.11.5). Catalysed by homogentisate 1,2-dioxygenase: VC395_1464.
Step 4: 4-Maleylacetoacetate <=> 4-Fumarylacetoacetate (R03181, EC 5.2.1.2). Catalysed by maleylacetoacetate isomerase: maiA (VC395_1466).
Step 5: 4-Fumarylacetoacetate <=> Acetoacetate + Fumarate. Acetoacetate + Fumarate <=> 4-Fumarylacetoacetate + H2O (R01364, EC 3.7.1.2). Catalysed by fumarylacetoacetate (FAA) hydrolase: VC395_1465.

NAD biosynthesis, aspartate => quinolinate => NAD (module M00115, complete in this genome):
Step 1: L-Aspartate <=> Iminoaspartate. L-Aspartate + Oxygen <=> Iminoaspartate + Hydrogen peroxide (R00481, EC 1.4.3.16). Catalysed by L-aspartate oxidase: nadB (VC395_2584).
Step 2: Iminoaspartate <=> Quinolinate. Quinolinate + 2 H2O + Orthophosphate <=> Iminoaspartate + Glycerone phosphate (R04292, EC 2.5.1.72). Catalysed by quinolinate synthase: nadA (VC395_1948).
Step 3: Quinolinate <=> Nicotinate D-ribonucleotide. Nicotinate D-ribonucleotide + Diphosphate + CO2 <=> Quinolinate + 5-Phospho-alpha-D-ribose 1-diphosphate (R03348, EC 2.4.2.19). Catalysed by nicotinate-nucleotide pyrophosphorylase (carboxylating): nadC (VC395_2537).
Step 4: Nicotinate D-ribonucleotide <=> Deamino-NAD+. ATP + Nicotinate D-ribonucleotide <=> Diphosphate + Deamino-NAD+ (R03005, EC 2.7.7.18). Catalysed by nicotinate-nucleotide adenylyltransferase: VC395_A0245.
Step 5: Deamino-NAD+ <=> NAD+. ATP + Deamino-NAD+ + Ammonia <=> AMP + Diphosphate + NAD+ (R00189, EC 6.3.1.5). Catalysed by NAD+ synthase: nadE (VC395_A0244).

Coenzyme A biosynthesis, pantothenate => CoA (module M00120, complete in this genome):
Step 1: Pantothenate <=> D-4'-Phosphopantothenate. ATP + Pantothenate <=> ADP + D-4'-Phosphopantothenate (R03018, EC 2.7.1.33). Catalysed by type I pantothenate kinase: coaA (VC395_0363).
Step 2: D-4'-Phosphopantothenate <=> (R)-4'-Phosphopantothenoyl-L-cysteine. CTP + D-4'-Phosphopantothenate + L-Cysteine <=> CMP + Diphosphate + (R)-4'-Phosphopantothenoyl-L-cysteine (R04231, EC 6.3.2.5). Catalysed by phosphopantothenoylcysteine decarboxylase / phosphopantothenate---cysteine ligase: dfp (VC395_0247).
Step 3: (R)-4'-Phosphopantothenoyl-L-cysteine <=> Pantetheine 4'-phosphate. (R)-4'-Phosphopantothenoyl-L-cysteine <=> Pantetheine 4'-phosphate + CO2 (R03269, EC 4.1.1.36). Catalysed by phosphopantothenoylcysteine decarboxylase / phosphopantothenate---cysteine ligase: dfp.
Step 4: Pantetheine 4'-phosphate <=> Dephospho-CoA. ATP + Pantetheine 4'-phosphate <=> Diphosphate + Dephospho-CoA (R03035, EC 2.7.7.3). Catalysed by pantetheine-phosphate adenylyltransferase: kdtB (VC395_0254).
Step 5: Dephospho-CoA <=> CoA. ATP + Dephospho-CoA <=> ADP + CoA (R00130, EC 2.7.1.24). Catalysed by dephospho-CoA kinase: VC395_2542.

Biotin biosynthesis, pimeloyl-ACP/CoA => biotin (module M00123, complete in this genome):
Step 1: Pimeloyl-[acyl-carrier protein] <=> 8-Amino-7-oxononanoate. Pimeloyl-[acyl-carrier protein] + L-Alanine <=> 8-Amino-7-oxononanoate + Acyl-carrier protein + CO2 (R10124, EC 2.3.1.47). Catalysed by 8-amino-7-oxononanoate synthase: bioF (VC395_1128).
Step 2: New starting compound: Pimeloyl-CoA <=> 8-Amino-7-oxononanoate. Pimeloyl-CoA + L-Alanine <=> 8-Amino-7-oxononanoate + CoA + CO2 (R03210, EC 2.3.1.47). Catalysed by 8-amino-7-oxononanoate synthase: bioF.
Step 3: 8-Amino-7-oxononanoate <=> 7,8-Diaminononanoate. S-Adenosyl-L-methionine + 8-Amino-7-oxononanoate <=> S-Adenosyl-4-methylthio-2-oxobutanoate + 7,8-Diaminononanoate (R03231, EC 2.6.1.62). Catalysed by adenosylmethionine---8-amino-7-oxononanoate aminotransferase: bioA (VC395_1126).
Step 4: 7,8-Diaminononanoate <=> Dethiobiotin. ATP + 7,8-Diaminononanoate + CO2 <=> ADP + Orthophosphate + Dethiobiotin (R03182, EC 6.3.3.3). Catalysed by dethiobiotin synthetase: bioD (VC395_1130).
Step 5: Dethiobiotin <=> Biotin. Dethiobiotin + Sulfur donor + 2 S-Adenosyl-L-methionine + 2 e- + 2 H+ <=> Biotin + 2 L-Methionine + 2 5'-Deoxyadenosine (R01078, EC 2.8.1.6). Catalysed by biotin synthase: bioB (VC395_1127).

Ascorbate degradation, ascorbate => D-xylulose-5P (module M00550, complete in this genome):
Step 1: Ascorbate <=> L-Ascorbate 6-phosphate. Protein N(pi)-phospho-L-histidine + Ascorbate <=> Protein histidine + L-Ascorbate 6-phosphate (R07671, EC 2.7.1.194). Catalysed by ascorbate PTS system EIIA or EIIAB component: VC395_A0282; ascorbate PTS system EIIB component: sgaT (VC395_A0283).
Step 2: L-Ascorbate 6-phosphate <=> 3-Dehydro-L-gulonate 6-phosphate. L-Ascorbate 6-phosphate + H2O <=> 3-Dehydro-L-gulonate 6-phosphate (R07677, EC 3.1.1.-). Catalysed by L-ascorbate 6-phosphate lactonase: VC395_A0285.
Step 3: 3-Dehydro-L-gulonate 6-phosphate <=> L-Xylulose 5-phosphate. 3-Dehydro-L-gulonate 6-phosphate + H+ <=> L-Xylulose 5-phosphate + CO2 (R07125, EC 4.1.1.85). Catalysed by 3-dehydro-L-gulonate-6-phosphate decarboxylase: VC395_A0279.
Step 4: L-Xylulose 5-phosphate <=> L-Ribulose 5-phosphate. L-Ribulose 5-phosphate <=> L-Xylulose 5-phosphate (R03244, EC 5.1.3.22). Catalysed by L-ribulose-5-phosphate 3-epimerase: VC395_A0278.
Step 5: L-Ribulose 5-phosphate <=> D-Xylulose 5-phosphate (R05850, EC 5.1.3.4). Catalysed by L-ribulose-5-phosphate 4-epimerase: VC395_A0281.

Molybdenum cofactor biosynthesis, GTP => molybdenum cofactor (module M00880, complete in this genome):
Step 1: GTP <=> (8S)-3',8-Cyclo-7,8-dihydroguanosine 5'-triphosphate. GTP + S-Adenosyl-L-methionine + Reduced acceptor <=> (8S)-3',8-Cyclo-7,8-dihydroguanosine 5'-triphosphate + 5'-Deoxyadenosine + L-Methionine + Acceptor (R09394, EC 4.1.99.22). Catalysed by GTP 3',8-cyclase: moaA (VC395_1038).
Step 2: (8S)-3',8-Cyclo-7,8-dihydroguanosine 5'-triphosphate <=> Precursor Z. (8S)-3',8-Cyclo-7,8-dihydroguanosine 5'-triphosphate + H2O <=> Precursor Z + Diphosphate (R11372, EC 4.6.1.17). Catalysed by cyclic pyranopterin monophosphate synthase: moaC (VC395_1040).
Step 3: Precursor Z <=> Molybdopterin. Precursor Z + 2 Thiocarboxy-[sulfur-carrier protein] <=> Molybdopterin + 2 Sulfur-carrier protein (R09395, EC 2.8.1.12). Catalysed by molybdopterin synthase catalytic subunit: moaE (VC395_1042).
Step 4: Molybdopterin <=> Adenylated molybdopterin. ATP + Molybdopterin <=> Diphosphate + Adenylated molybdopterin (R09726, EC 2.7.7.75). Catalysed by molybdopterin adenylyltransferase: moaB (VC395_1039).
Step 5: Adenylated molybdopterin <=> Molybdoenzyme molybdenum cofactor. Adenylated molybdopterin + Molybdate <=> Molybdoenzyme molybdenum cofactor + AMP + H2O (R09735, EC 2.10.1.1). Catalysed by molybdopterin molybdotransferase: moeA-1 (VC395_1646), moeA-2 (VC395_A0698).

GDP-D-Rha4N biosynthesis, Fru-6P => GDP-D-Rha4N (module M01006, complete in this genome):
Step 1: D-Fructose 6-phosphate <=> D-Mannose 6-phosphate. D-Mannose 6-phosphate <=> D-Fructose 6-phosphate (R00772, EC 5.3.1.8). Catalysed by mannose-6-phosphate isomerase: manA-1 (VC395_0298), manA-2 (VC395_1942); mannose-1-phosphate guanylyltransferase / mannose-6-phosphate isomerase: rfbA (VC395_0273).
Step 2: D-Mannose 6-phosphate <=> D-Mannose 1-phosphate (R01818, EC 5.4.2.8). Catalysed by phosphomannomutase: rfbB (VC395_0274), VC395_A1064.
Step 3: D-Mannose 1-phosphate <=> GDP-mannose. GTP + D-Mannose 1-phosphate <=> Diphosphate + GDP-mannose (R00885, EC 2.7.7.13). Catalysed by mannose-1-phosphate guanylyltransferase: rfbA.
Step 4: GDP-mannose <=> GDP-4-dehydro-6-deoxy-D-mannose. GDP-mannose <=> GDP-4-dehydro-6-deoxy-D-mannose + H2O (R00888, EC 4.2.1.47). Catalysed by GDPmannose 4,6-dehydratase: rfbD (VC395_0275).
